Nucleotides and nucleic acids in an organism or community that the file does not name
Subsystem of GintestinalisAssemblageEP15 (maureencarey/paradigm), a genome-scale metabolic model of an organism or community that the file does not name. It holds 8 reactions and 3 genes.
The model file names no subsystems; reactions are grouped by the subsystem or pathway that their identifiers have in BiGG, VMH, KEGG or MetaCyc, so a group may be only a fragment of its pathway.

1. NAD kinase  dGTP, EC 2.7.1.23
   DGTP + NAD+ → DGDP + H+ + NADP+  (cytosol)
   Genes: GLP15_3476-t26_1-p1

2. Deoxycytidine kinase, EC 2.7.1.145, 2.7.1.213, 2.7.1.74
   ATP + Deoxycytidine → ADP + DCMP + H+  (cytosol)
   Genes: GLP15_1290-t26_1-p1

3. NAD kinase  dTTP, EC 2.7.1.23
   DTTP + NAD+ → DTDP + H+ + NADP+  (cytosol)
   Genes: GLP15_3476-t26_1-p1

4. Purine nucleoside phosphorylase  nebularine, EC 2.4.2.1
   H+ + Nebularine + Phosphate → Purine + Alpha-D-Ribose 1-phosphate  (cytosol)
   Genes: GLP15_4008-t26_1-p1

5. NAD kinase  GTP, EC 2.7.1.23
   GTP + NAD+ → GDP + H+ + NADP+  (cytosol)
   Genes: GLP15_3476-t26_1-p1

6. Deoxyinosine kinase
   ATP + Deoxyinosine → ADP + DIMP C10H12N4O7P  (cytosol)
   Genes: GLP15_1290-t26_1-p1

7. NAD kinase  dATP, EC 2.7.1.23
   DATP + NAD+ → DADP + H+ + NADP+  (cytosol)
   Genes: GLP15_3476-t26_1-p1

8. NAD kinase  dCTP, EC 2.7.1.23
   DCTP + NAD+ → DCDP + H+ + NADP+  (cytosol)
   Genes: GLP15_3476-t26_1-p1

Genes: GLP15_3476-t26_1-p1, GLP15_1290-t26_1-p1, GLP15_4008-t26_1-p1